NM10 (wtscott31/megasphaera-mjr8396c-gem): PEPTIDOGLYCANSYN-PWY2
Organism: an organism or community that the file does not name
14 reactions and 9 genes.

- L-Glutamate ⇌ D-Glutamate in the cytosol. glutamate racemase (EC 5.1.1.3), encoded by APHY01000046_1_25.
- ATP + D-Glutamate + UDP-N-acetylmuramoyl-L-alanine → H+ + ADP + Phosphate + UDP-N-acetylmuramoyl-L-alanyl-D-glutamate in the cytosol. UDP-N-acetylmuramoyl-L-alanine:D-glutamate ligase(ADP-forming) (EC 6.3.2.9), encoded by APHY01000022_1_93.
- ATP + meso-2,6-Diaminopimelate + UDP-N-acetylmuramoyl-L-alanyl-D-glutamate → H+ + ADP + Phosphate + UDP-N-acetylmuramoyl-L-alanyl-D-gamma-glutamyl-meso-2-6-diaminopimelate in the cytosol. UDP-N-acetylmuramoyl-L-alanyl-D-glutamate:(L)-meso-2,6-diaminoheptanedioate gamma-ligase (ADP-forming) (EC 6.3.2.13), encoded by APHY01000022_1_97.
- ATP + Ala-Ala + UDP-N-acetylmuramoyl-L-alanyl-D-gamma-glutamyl-meso-2-6-diaminopimelate → H+ + ADP + Phosphate + UDP-N-acetylmuramoyl-L-alanyl-D-glutamyl-6-carboxy-L-lysyl-D-alanyl- D-alanine in the cytosol. UDP-N-acetylmuramoyl-L-alanyl-D-glutamyl-meso-2,6-diaminoheptanedioate:D-alanyl-D-alanine ligase(ADP-forming) (EC 6.3.2.10), no gene assigned.
- Undecaprenylphosphate + UDP-N-acetylmuramoyl-L-alanyl-D-glutamyl-6-carboxy-L-lysyl-D-alanyl- D-alanine ⇌ UMP + Undecaprenyl-diphospho-N-acetylmuramoyl-L-alanyl-D-glutamyl-meso-2-6-diaminopimeloyl-D-alanyl-D-alanine in the cytosol. UDP-N-acetylmuramoyl-L-alanyl-gamma-D-glutamyl-meso-2,6-diaminopimeloyl-D-alanyl-D-alanine:undecaprenyl-phosphate phospho-N-acetylmuramoyl-pentapeptide-transferase (EC 2.7.8.13), encoded by APHY01000022_1_94.
- Undecaprenylphosphate + UDPMurAc(oyl-L-Ala-D-gamma-Glu-L-Lys-D-Ala-D-Ala) ⇌ UMP + MurAc(oyl-L-Ala-D-gamma-Glu-L-Lys-D-Ala-D-Ala)-diphospho- undecaprenol in the cytosol. UDPMurAc(oyl-L-Ala-D-gamma-Glu-L-Lys-D-Ala-D-Ala):undecaprenyl-phosphate phospho-N-acetylmuramoyl-pentapeptide-transferase (EC 2.7.8.13), encoded by APHY01000022_1_94.
- UDP-N-acetylglucosamine + MurAc(oyl-L-Ala-D-gamma-Glu-L-Lys-D-Ala-D-Ala)-diphospho- undecaprenol ⇌ UDP + Undecaprenyl-diphospho-N-acetylmuramoyl-(N-acetylglucosamine)-L-alanyl-gamma-D-glutamyl-L-lysyl-D-alanyl-D-alanine in the cytosol. UDP-N-acetyl-D-glucosamine:N-acetyl-alpha-D-muramyl(oyl-L-Ala-gamma-D-Glu-L-Lys-D-Ala-D-Ala)-diphosphoundecaprenol 4-beta-N-acetylglucosaminlytransferase (EC 2.4.1.227), encoded by APHY01000022_1_92.
- UDP-N-acetylglucosamine + Undecaprenyl-diphospho-N-acetylmuramoyl-L-alanyl-D-glutamyl-meso-2-6-diaminopimeloyl-D-alanyl-D-alanine ⇌ UDP + Undecaprenyl-diphospho-N-acetylmuramoyl--N-acetylglucosamine-L-ala-D-glu-meso-2-6-diaminopimeloyl-D-ala-D-ala in the cytosol. UDP-N-acetyl-D-glucosamine:undecaprenyl-diphospho-N-acetylmuramoyl-L-alanyl-gamma-D-glutamyl-meso-2,6-diaminopimeloyl-D-alanyl-D-alanine 4-beta-N-acetylglucosaminlytransferase (EC 2.4.1.227), encoded by APHY01000022_1_92.
- Phosphoenolpyruvate + UDP-N-acetylglucosamine → Phosphate + UDP-N-acetylglucosamine enolpyruvate in the cytosol. Phosphoenolpyruvate:UDP-N-acetyl-D-glucosamine 1-carboxyvinyl-transferase (EC 2.5.1.7), encoded by APHY01000002_1_40.
- H+ + NADH + UDP-N-acetylglucosamine enolpyruvate → NAD + UDP-MurNAc in the cytosol. UDP-N-acetylmuramate:NADP+ oxidoreductase (EC 1.3.1.98), encoded by APHY01000049_1_25.
- ATP + L-Alanine + UDP-MurNAc → H+ + ADP + Phosphate + UDP-N-acetylmuramoyl-L-alanine in the cytosol. UDP-N-acetylmuramate:L-alanine ligase (ADP-forming) (EC 6.3.2.8), encoded by APHY01000022_1_91.
- H+ + NADPH + UDP-N-acetylglucosamine enolpyruvate → NADP + UDP-MurNAc in the cytosol. UDP-N-acetylmuramate:NADP+ oxidoreductase (EC 1.3.1.98), encoded by APHY01000049_1_25.
- ATP + 2 D-Alanine → H+ + ADP + Phosphate + Ala-Ala in the cytosol. D-AlanineD-Alanine ligase (ADP-forming) (EC 6.3.2.4), encoded by APHY01000022_1_90.
- ATP + Ala-Ala + UDP-N-acetylmuramoyl-L-alanyl-D-glutamyl-L-lysine → H+ + ADP + Phosphate + UDP-N-acetylmuramoyl-L-alanyl-D-glutamyl-L-lysyl-D-alanyl-D-alanine in the cytosol. UDP-N-acetylmuramoyl-L-alanyl-D-glutamyl-L-lysine:alanyl-D-alanine ligase (ADP-forming) (EC 6.3.2.10), no gene assigned.

Genes: APHY01000046_1_25, APHY01000002_1_40, APHY01000022_1_90, APHY01000022_1_93, APHY01000022_1_97, APHY01000049_1_25, APHY01000022_1_91, APHY01000022_1_92, APHY01000022_1_94